Pyruvate metabolism in an organism or community that the file does not name
Subsystem of E. coli iJR904 (bioasp/meneco-pp), a genome-scale metabolic model of an organism or community that the file does not name. It holds 6 reactions.
The model file names no subsystems; reactions are grouped by the subsystem or pathway that their identifiers have in BiGG, VMH, KEGG or MetaCyc, so a group may be only a fragment of its pathway.

1. Acetate kinase (ACKr), EC 2.7.2.1, 2.7.2.15
   Acetate + ATP C10H12N5O13P3 <=> ADP C10H12N5O10P2 + Acetyl phosphate  (cytosol)

2. Phosphotransacetylase (PTAr), EC 2.3.1.8
   Acetyl-CoA + Phosphate <=> Acetyl phosphate + CoA  (cytosol)

3. Alcohol dehydrogenase (ethanol) (ALCD2x), EC 1.1.1.1, 1.1.1.71
   Ethanol + NAD+ <=> H+ + Acetaldehyde + NADH  (cytosol)

4. Formate-hydrogen lyase (FHL)
   Formate + H+ => CO2 + Hydrogen  (cytosol)

5. D-lactate dehydrogenase (LDH_D), EC 1.1.1.28
   lac-D + NAD+ <=> Pyruvate + H+ + NADH  (cytosol)

6. Pyruvate synthase (POR5)
   CoA + 2 Flavodoxin semi oxidized + Pyruvate <=> CO2 + H+ + 2 Flavodoxin reduced + Acetyl-CoA  (cytosol)